# Cardiolipin Biosynthesis CL(20:4(5Z,8Z,11Z,14Z)/22:5(4Z,7Z,10Z,13Z,16Z)/22:5(4Z,7Z,10Z,13Z,16Z)/22:5(7Z,10Z,13Z,16Z,19Z)) (SMP0072169, PW073185)

Organism: Mus musculus
Category: Metabolic

## Summary
Cardiolipin (CL) is an important component of the inner mitochondrial membrane where it constitutes about 20% of the total lipid composition. It is essential for the optimal function of numerous enzymes that are involved in mitochondrial energy metabolism (Wikipedia). Cardiolipin biosynthesis occurs mainly in the mitochondria, but there also exists an alternative synthesis route for CDP-diacylglycerol that takes place in the endoplasmic reticulum. This second route may supplement this pathway. All membrane-localized enzymes are coloured dark green in the image. First, dihydroxyacetone phosphate (or glycerone phosphate) from glycolysis is used by the cytosolic enzyme glycerol-3-phosphate dehydrogenase [NAD(+)] to synthesize sn-glycerol 3-phosphate. Second, the mitochondrial outer membrane enzyme glycerol-3-phosphate acyltransferase esterifies an acyl-group to the sn-1 position of sn-glycerol 3-phosphate to form 1-acyl-sn-glycerol 3-phosphate (lysophosphatidic acid or LPA). Third, the enzyme 1-acyl-sn-glycerol-3-phosphate acyltransferase converts LPA into phosphatidic acid (PA or 1,2-diacyl-sn-glycerol 3-phosphate) by esterifying an acyl-group to the sn-2 position of the glycerol backbone. PA is then transferred to the inner mitochondrial membrane to continue cardiolipin synthesis. Fourth, magnesium-dependent phosphatidate cytidylyltransferase catalyzes the conversion of PA into CDP-diacylglycerol. Fifth, CDP-diacylglycerol--glycerol-3-phosphate 3-phosphatidyltransferase synthesizes phosphatidylglycerophosphate (PGP). Sixth, phosphatidylglycerophosphatase and protein-tyrosine phosphatase dephosphorylates PGP to form phosphatidylglycerol (PG). Last, cardiolipin synthase catalyzes the synthesis of cardiolipin by transferring a phosphatidyl group from a second CDP-diacylglycerol to PG. It requires a divalent metal cation cofactor.

## Reactions
1. NADH + Dihydroxyacetone phosphate + Hydrogen Ion => NAD + Glycerol 3-phosphate; catalysed by Glycerol-3-phosphate dehydrogenase [NAD(+)], cytoplasmic (Gpd1)
2. Arachidonyl-CoA + Glycerol 3-phosphate => Coenzyme A + LPA(20:4(5Z,8Z,11Z,14Z)/0:0); catalysed by Glycerol-3-phosphate acyltransferase 1, mitochondrial (Gpam)
3. Osbondoyl-CoA + LPA(20:4(5Z,8Z,11Z,14Z)/0:0) => Coenzyme A + PA(20:4(5Z,8Z,11Z,14Z)/22:5(4Z,7Z,10Z,13Z,16Z)); catalysed by 1-acyl-sn-glycerol-3-phosphate acyltransferase epsilon (Agpat5)
4. Transport: PA(20:4(5Z,8Z,11Z,14Z)/22:5(4Z,7Z,10Z,13Z,16Z)) [Mitochondrial Outer Membrane] => PA(20:4(5Z,8Z,11Z,14Z)/22:5(4Z,7Z,10Z,13Z,16Z)) [Mitochondrial Inner Membrane]
5. Cytidine triphosphate + PA(20:4(5Z,8Z,11Z,14Z)/22:5(4Z,7Z,10Z,13Z,16Z)) => Pyrophosphate + CDP-DG(20:4(5Z,8Z,11Z,14Z)/22:5(4Z,7Z,10Z,13Z,16Z)); catalysed by Phosphatidate cytidylyltransferase 2 (Cds2); EC 2.7.7.41
6. Glycerol 3-phosphate + CDP-DG(20:4(5Z,8Z,11Z,14Z)/22:5(4Z,7Z,10Z,13Z,16Z)) => Cytidine monophosphate + PGP(20:4(5Z,8Z,11Z,14Z)/22:5(4Z,7Z,10Z,13Z,16Z)); catalysed by CDP-diacylglycerol--glycerol-3-phosphate 3-phosphatidyltransferase, mitochondrial (Pgs1); EC 2.7.8.5
7. Water + PGP(20:4(5Z,8Z,11Z,14Z)/22:5(4Z,7Z,10Z,13Z,16Z)) => PG(20:4(5Z,8Z,11Z,14Z)/22:5(4Z,7Z,10Z,13Z,16Z)) + Phosphate; catalysed by Phosphatidylglycerophosphatase and protein-tyrosine phosphatase 1 (Ptpmt1)
8. PG(20:4(5Z,8Z,11Z,14Z)/22:5(4Z,7Z,10Z,13Z,16Z)) + CDP-DG(22:5(4Z,7Z,10Z,13Z,16Z)/22:5(7Z,10Z,13Z,16Z,19Z)) => Cytidine monophosphate + CL(20:4(5Z,8Z,11Z,14Z)/22:5(4Z,7Z,10Z,13Z,16Z)/22:5(4Z,7Z,10Z,13Z,16Z)/22:5(7Z,10Z,13Z,16Z,19Z)); catalysed by Cardiolipin synthase (CMP-forming) (Crls1)

## Linked pathways
Glycolysis via Dihydroxyacetone phosphate

## Proteins
Glycerol-3-phosphate acyltransferase 1, mitochondrial (Gpam, Q61586); Phosphatidylglycerophosphatase and protein-tyrosine phosphatase 1 (Ptpmt1, Q66GT5); CDP-diacylglycerol--glycerol-3-phosphate 3-phosphatidyltransferase, mitochondrial (Pgs1, Q8BHF7); Phosphatidate cytidylyltransferase 2 (Cds2, Q99L43); 1-acyl-sn-glycerol-3-phosphate acyltransferase epsilon (Agpat5, Q9D1E8); Cardiolipin synthase (CMP-forming) (Crls1, Q80ZM8); Glycerol-3-phosphate dehydrogenase [NAD(+)], cytoplasmic (Gpd1, P13707)

## Metabolites
Arachidonyl-CoA; CDP-DG(20:4(5Z,8Z,11Z,14Z)/22:5(4Z,7Z,10Z,13Z,16Z)); CDP-DG(22:5(4Z,7Z,10Z,13Z,16Z)/22:5(7Z,10Z,13Z,16Z,19Z)); CL(20:4(5Z,8Z,11Z,14Z)/22:5(4Z,7Z,10Z,13Z,16Z)/22:5(4Z,7Z,10Z,13Z,16Z)/22:5(7Z,10Z,13Z,16Z,19Z)); Coenzyme A; Cytidine monophosphate; Cytidine triphosphate; Dihydroxyacetone phosphate; Glycerol 3-phosphate; Hydrogen Ion; LPA(20:4(5Z,8Z,11Z,14Z)/0:0); NAD; NADH; Osbondoyl-CoA; PA(20:4(5Z,8Z,11Z,14Z)/22:5(4Z,7Z,10Z,13Z,16Z)); PG(20:4(5Z,8Z,11Z,14Z)/22:5(4Z,7Z,10Z,13Z,16Z)); PGP(20:4(5Z,8Z,11Z,14Z)/22:5(4Z,7Z,10Z,13Z,16Z)); Phosphate; Pyrophosphate; Water